# Vancomycin resistance - Corynebacterium glutamicum AR1
KEGG pathway cgq01502
Organism: Corynebacterium glutamicum AR1 (Prokaryotes > Bacteria > Actinomycetota > Corynebacterium)
The steps and any description are KEGG's general ones. This genome's genes are matched to them by orthology.
Only part of this genome's gene assignments is listed here.
Class: Human Diseases > Drug resistance: antimicrobial

Genes
  CGLAR1_10105: phospho-N-acetylmuramoyl-pentapeptide-transferase [K01000; EC 2.7.8.13]
  CGLAR1_03405: alanine racemase [K01775; EC 5.1.1.1]
  CGLAR1_06980: D-alanine--D-alanine ligase [K01921; EC 6.3.2.4]
  CGLAR1_10110: UDP-N-acetylmuramoyl-tripeptide--D-alanyl-D-alanine ligase [K01929; EC 6.3.2.10]
  CGLAR1_10090: UDP-diphospho-muramoylpentapeptide beta-N-acetylglucosaminyltransferase [K02563; EC 2.4.1.227]
